Phenylobacterium-zucineum (paromita98/RECONSTRUCTION-OF-GENOME-SCALE-METABOLIC-MODEL): THRBIOSYN-GS
Organism: Phenylobacterium zucineum
7 reactions and 4 genes.

reaction | equation | compartment | EC | gene rule | PMID
rxn00337_c0: ATP:L-aspartate 4-phosphotransferase | ATP + L-Aspartate ⇌ ADP + 4-Phospho-L-aspartate | cytosol | 2.7.2.4 | NC_011144_1_929450_928230 | -
rxn01643_c0: L-Aspartate-4-semialdehyde:NADP+ oxidoreductase (phosphorylating) | Phosphate + NADP + L-Aspartate4-semialdehyde ⇌ H+ + NADPH + 4-Phospho-L-aspartate | cytosol | 1.2.1.11 | NC_011144_1_93136_92144 | -
rxn01301_c0: L-Homoserine:NAD+ oxidoreductase | H+ + NADH + L-Aspartate4-semialdehyde → NAD + L-Homoserine | cytosol | 1.1.1.3 | - | -
rxn01300_c0: ATP:L-homoserine O-phosphotransferase | ATP + L-Homoserine → H+ + ADP + O-Phospho-L-homoserine | cytosol | 2.7.1.39 | NC_011144_1_3302751_3301783 | -
rxn01069_c0: O-phospho-L-homoserine phosphate-lyase (adding water;L-threonine-forming) | H2O + O-Phospho-L-homoserine ⇌ Phosphate + L-Threonine | cytosol | 4.2.3.1 | NC_011144_1_580431_581798 | -
rxn01302_c0: L-Homoserine:NADP+ oxidoreductase | H+ + NADPH + L-Aspartate4-semialdehyde → NADP + L-Homoserine | cytosol | 1.1.1.3 | - | -
rxn03446_c0: O-Phospho-4-hydroxy-L-threonine phospho-lyase (adding water) | H2O + 4-(Phosphonooxy)-threonine ⇌ Phosphate + 4-Hydroxy-L-threonine | cytosol | 4.2.3.1 | NC_011144_1_580431_581798 | -

Genes: NC_011144_1_929450_928230, NC_011144_1_580431_581798, NC_011144_1_3302751_3301783, NC_011144_1_93136_92144